Cardiolipin Biosynthesis CL(18:2(9Z,12Z)/18:2(9Z,12Z)/18:0/20:2(11Z,14Z)) (PW301123)

Organism: Mus musculus
Category: Metabolic
Propagated by homology from PW219347

Summary:
Cardiolipin (CL) is an important component of the inner mitochondrial membrane where it constitutes about 20% of the total lipid composition. It is essential for the optimal function of numerous enzymes that are involved in mitochondrial energy metabolism (Wikipedia). Cardiolipin biosynthesis occurs mainly in the mitochondria, but there also exists an alternative synthesis route for CDP-diacylglycerol that takes place in the endoplasmic reticulum. This second route may supplement this pathway. All membrane-localized enzymes are coloured dark green in the image. First, dihydroxyacetone phosphate (or glycerone phosphate) from glycolysis is used by the cytosolic enzyme glycerol-3-phosphate dehydrogenase [NAD(+)] to synthesize sn-glycerol 3-phosphate. Second, the mitochondrial outer membrane enzyme glycerol-3-phosphate acyltransferase esterifies an acyl-group to the sn-1 position of sn-glycerol 3-phosphate to form 1-acyl-sn-glycerol 3-phosphate (lysophosphatidic acid or LPA). Third, the enzyme 1-acyl-sn-glycerol-3-phosphate acyltransferase converts LPA into phosphatidic acid (PA or 1,2-diacyl-sn-glycerol 3-phosphate) by esterifying an acyl-group to the sn-2 position of the glycerol backbone. PA is then transferred to the inner mitochondrial membrane to continue cardiolipin synthesis. Fourth, magnesium-dependent phosphatidate cytidylyltransferase catalyzes the conversion of PA into CDP-diacylglycerol. Fifth, CDP-diacylglycerol--glycerol-3-phosphate 3-phosphatidyltransferase synthesizes phosphatidylglycerophosphate (PGP). Sixth, phosphatidylglycerophosphatase and protein-tyrosine phosphatase dephosphorylates PGP to form phosphatidylglycerol (PG). Last, cardiolipin synthase catalyzes the synthesis of cardiolipin by transferring a phosphatidyl group from a second CDP-diacylglycerol to PG. It requires a divalent metal cation cofactor.

Reactions among these elements:
1. Dihydroxyacetone phosphate + NADH => Glycerol 3-phosphate + NAD; catalyst: Glycerol-3-phosphate dehydrogenase [NAD(+)], cytoplasmic (Gpd1)
2. Linoleoyl-CoA + Glycerol 3-phosphate => Coenzyme A + LysoPA(18:2(9Z,12Z)/0:0); catalyst: Glycerol-3-phosphate acyltransferase (Gpam), glycerol-3-phosphate acyltransferase
3. LysoPA(18:2(9Z,12Z)/0:0) + Linoleoyl-CoA => PA(18:2(9Z,12Z)/18:2(9Z,12Z)) + Coenzyme A; catalyst: 1-Acyl-sn-glycerol-3-phosphate acyltransferase epsilon (Agpat5)
4. Cytidine triphosphate + PA(18:2(9Z,12Z)/18:2(9Z,12Z)) => Pyrophosphate + CDP-DG(18:2(9Z,12Z)/18:2(9Z,12Z)); catalyst: Phosphatidate cytidylyltransferase 2 (Cds2)
5. CDP-DG(18:2(9Z,12Z)/18:2(9Z,12Z)) + Glycerol 3-phosphate => PGP(18:2(9Z,12Z)/18:2(9Z,12Z)) + Cytidine monophosphate; catalyst: CDP-diacylglycerol--glycerol-3-phosphate 3-phosphatidyltransferase, mitochondrial (Pgs1)

Proteins:
Glycerol-3-phosphate dehydrogenase [NAD(+)], cytoplasmic (Gpd1, P13707); Glycerol-3-phosphate dehydrogenase [NAD(+)], cytoplasmic (Gpd1, Q5DTS5); 1-Acyl-sn-glycerol-3-phosphate acyltransferase epsilon (Agpat5, Q9D1E8); 1-acyl-sn-glycerol-3-phosphate acyltransferase epsilon (Agpat5, Q8CGN6); Phosphatidate cytidylyltransferase 2 (Cds2, Q99L43); Phosphatidate cytidylyltransferase 2 (Cds2, Q6NSU1); CDP-diacylglycerol--glycerol-3-phosphate 3-phosphatidyltransferase, mitochondrial (Pgs1, Q8BHF7); CDP-diacylglycerol--glycerol-3-phosphate 3-phosphatidyltransferase, mitochondrial (Pgs1, Q8R4R7); Phosphatidylglycerophosphatase and protein-tyrosine phosphatase 1 (Ptpmt1, Q66GT5); Phosphatidylglycerophosphatase and protein-tyrosine phosphatase 1 (Ptpmt1, Q9D622); Glycerol-3-phosphate acyltransferase; Cardiolipin synthase

Genes in the diagram:
Gpam, Crls1

Metabolites:
CDP-DG(18:2(9Z,12Z)/18:2(9Z,12Z)); Coenzyme A; Cytidine monophosphate; Cytidine triphosphate; Dihydroxyacetone phosphate; Glycerol 3-phosphate; Hydrogen Ion; Linoleoyl-CoA; LysoPA(18:2(9Z,12Z)/0:0); NAD; NADH; PA(18:2(9Z,12Z)/18:2(9Z,12Z)); PG(16:0/16:0); PGP(18:2(9Z,12Z)/18:2(9Z,12Z)); Phosphate; Pyrophosphate; Water